# Metabolic pathways - Streptomyces buecherae (part 8 of 9)
KEGG pathway sby01100
Organism: Streptomyces buecherae (Prokaryotes > Bacteria > Actinomycetota > Streptomyces)
Projected from a reference pathway through KEGG orthologs, so not all of it need apply to this organism.

[Further reactions]
4-Hydroxybenzaldehyde <=> 4-Cresol. 4-Cresol + 4 Oxidized azurin + H2O <=> 4-Hydroxybenzaldehyde + 4 Reduced azurin + 4 H+ (R02675, EC 1.17.9.1). Catalysed by 4-cresol dehydrogenase (hydroxylating) flavoprotein subunit: H7H31_03450.
4-Hydroxybenzoate <=> 3,4-Dihydroxybenzoate. 4-Hydroxybenzoate + Oxygen + NADPH + H+ <=> 3,4-Dihydroxybenzoate + NADP+ + H2O (R01298, EC 1.14.13.2). Catalysed by p-hydroxybenzoate 3-monooxygenase: H7H31_00470, H7H31_12515.
2-Polyprenyl-6-methoxy-1,4-benzoquinone <=> 2-Polyprenyl-3-methyl-6-methoxy-1,4-benzoquinone. 2-Polyprenyl-6-methoxy-1,4-benzoquinone + S-Adenosyl-L-methionine <=> 2-Polyprenyl-3-methyl-6-methoxy-1,4-benzoquinone + S-Adenosyl-L-homocysteine (R08774). Catalysed by demethylmenaquinone methyltransferase / 2-methoxy-6-polyprenyl-1,4-benzoquinol methylase: H7H31_13690.
Links Ubiquinol and Ubiquinone. 2 Ubiquinol + Oxygen + 4 H+ <=> 2 Ubiquinone + 2 H2O + 4 H+ (R11325, EC 7.1.1.7). Catalysed by cytochrome bd ubiquinol oxidase subunit I: H7H31_16635; cytochrome bd ubiquinol oxidase subunit II: cydB (H7H31_16640).
L-Homocysteine <=> L-Methionine. S-Methyl-L-methionine + L-Homocysteine <=> 2 L-Methionine (R11063, EC 2.1.1.10). Catalysed by homocysteine S-methyltransferase: mmuM (H7H31_06680).
meso-2,6-Diaminoheptanedioate <=> UDP-N-acetylmuramoyl-L-alanyl-gamma-D-glutamyl-meso-2,6-diaminopimelate. ATP + UDP-N-acetylmuramoyl-L-alanyl-D-glutamate + meso-2,6-Diaminoheptanedioate <=> ADP + Orthophosphate + UDP-N-acetylmuramoyl-L-alanyl-gamma-D-glutamyl-meso-2,6-diaminopimelate (R02788, EC 6.3.2.13). Catalysed by UDP-N-acetylmuramoyl-L-alanyl-D-glutamate--2,6-diaminopimelate ligase: H7H31_11580, H7H31_27055.
UDP-N-acetylmuramoyl-L-alanyl-gamma-D-glutamyl-meso-2,6-diaminopimelate <=> UDP-N-acetylmuramoyl-L-alanyl-D-glutamyl-6-carboxy-L-lysyl-D-alanyl-D-alanine. ATP + UDP-N-acetylmuramoyl-L-alanyl-gamma-D-glutamyl-meso-2,6-diaminopimelate + D-Alanyl-D-alanine <=> ADP + Orthophosphate + UDP-N-acetylmuramoyl-L-alanyl-D-glutamyl-6-carboxy-L-lysyl-D-alanyl-D-alanine (R04617, EC 6.3.2.10). Catalysed by UDP-N-acetylmuramoyl-tripeptide--D-alanyl-D-alanine ligase: H7H31_16185, H7H31_27060.
UDP-N-acetylmuramoyl-L-alanyl-D-glutamyl-6-carboxy-L-lysyl-D-alanyl-D-alanine <=> Undecaprenyl-diphospho-N-acetylmuramoyl-L-alanyl-D-glutamyl-meso-2,6-diaminopimeloyl-D-alanyl-D-alanine. UDP-N-acetylmuramoyl-L-alanyl-D-glutamyl-6-carboxy-L-lysyl-D-alanyl-D-alanine + di-trans,poly-cis-Undecaprenyl phosphate <=> UMP + Undecaprenyl-diphospho-N-acetylmuramoyl-L-alanyl-D-glutamyl-meso-2,6-diaminopimeloyl-D-alanyl-D-alanine (R05630, EC 2.7.8.13). Catalysed by phospho-N-acetylmuramoyl-pentapeptide-transferase: H7H31_27065.
Undecaprenyl-diphospho-N-acetylmuramoyl-L-alanyl-D-glutamyl-meso-2,6-diaminopimeloyl-D-alanyl-D-alanine <=> Undecaprenyl-diphospho-N-acetylmuramoyl-(N-acetylglucosamine)-L-alanyl-D-glutamyl-meso-2,6-diaminopimeloyl-D-alanyl-D-alanine. Undecaprenyl-diphospho-N-acetylmuramoyl-L-alanyl-D-glutamyl-meso-2,6-diaminopimeloyl-D-alanyl-D-alanine + UDP-N-acetyl-alpha-D-glucosamine <=> Undecaprenyl-diphospho-N-acetylmuramoyl-(N-acetylglucosamine)-L-alanyl-D-glutamyl-meso-2,6-diaminopimeloyl-D-alanyl-D-alanine + UDP (R05032, EC 2.4.1.227). Catalysed by UDP-N-acetylglucosamine--N-acetylmuramyl-(pentapeptide) pyrophosphoryl-undecaprenol N-acetylglucosamine transferase: murG (H7H31_27080).
Sucrose <=> D-Glucose + D-Fructose. Sucrose + H2O <=> D-Fructose + D-Glucose (R00801, EC 3.2.1.20). Catalysed by alpha-glucosidase: H7H31_02095, H7H31_26355.
UDP-glucose <=> alpha,alpha'-Trehalose 6-phosphate. UDP-glucose + alpha-D-Glucose 6-phosphate <=> UDP + alpha,alpha'-Trehalose 6-phosphate (R02737, EC 2.4.1.15). Catalysed by trehalose 6-phosphate synthase: H7H31_19990.
alpha,alpha'-Trehalose 6-phosphate <=> alpha,alpha-Trehalose. alpha,alpha'-Trehalose 6-phosphate + H2O <=> alpha,alpha-Trehalose + Orthophosphate (R02778, EC 3.1.3.12). Catalysed by trehalose 6-phosphate phosphatase: otsB (H7H31_19985).
Cellobiose <=> D-Glucose. Cellobiose + H2O <=> 2 D-Glucose (R00306, EC 3.2.1.21). Catalysed by beta-glucosidase: H7H31_31970.
Cellulose <=> Cellodextrin. Cellulose + H2O <=> Cellulose + Cellodextrin (R11307, EC 3.2.1.4). Catalysed by endoglucanase: H7H31_05130, H7H31_23195.
Cellodextrin <=> Cellobiose. Cellodextrin + (n-2) H2O <=> (n-2) D-Glucose + Cellobiose (R02887, EC 3.2.1.21). Catalysed by beta-glucosidase: H7H31_31970.
Cellodextrin <=> Cellobiose (R11308, EC 3.2.1.4). Catalysed by endoglucanase: H7H31_05130, H7H31_23195.
beta-D-Glucoside <=> D-Glucose. beta-D-Glucoside + H2O <=> D-Glucose + ROH (R03527, EC 3.2.1.21). Catalysed by beta-glucosidase: H7H31_31970.
D-Glucuronolactone <=> D-Glucarate. D-Glucuronolactone + NAD+ + 2 H2O <=> D-Glucarate + NADH + H+ (R02957, EC 1.2.1.3). Catalysed by aldehyde dehydrogenase (NAD+): H7H31_05245, H7H31_18475, H7H31_21690.
O-Succinyl-L-homoserine <=> 2-Oxobutanoate. O-Succinyl-L-homoserine + H2O <=> 2-Oxobutanoate + Succinate + Ammonia (R00999, EC 2.5.1.48). Catalysed by cystathionine gamma-synthase: H7H31_11815.
O-Succinyl-L-homoserine <=> L-Homocysteine. O-Succinyl-L-homoserine + Hydrogen sulfide <=> L-Homocysteine + Succinate (R01288, EC 2.5.1.48). Catalysed by cystathionine gamma-synthase: H7H31_11815.
Indole-3-acetaldehyde <=> Indole-3-acetate. Indole-3-acetaldehyde + NAD+ + H2O <=> Indole-3-acetate + NADH + H+ (R02678, EC 1.2.1.3). Catalysed by aldehyde dehydrogenase (NAD+): H7H31_05245, H7H31_18475, H7H31_21690.
(Indol-3-yl)acetamide <=> Indole-3-acetate. (Indol-3-yl)acetamide + H2O <=> Indole-3-acetate + Ammonia (R03096, EC 3.5.1.4). Catalysed by amidase: H7H31_12285, H7H31_24050, H7H31_28350.
3-Indoleacetonitrile <=> Indole-3-acetate. 3-Indoleacetonitrile + 2 H2O <=> Indole-3-acetate + Ammonia (R03093, EC 3.5.5.1). Catalysed by nitrilase: H7H31_30570.
L-Formylkynurenine <=> Formylanthranilate. L-Formylkynurenine + H2O <=> Formylanthranilate + L-Alanine (R03936, EC 3.7.1.3). Catalysed by kynureninase: H7H31_14790.
Anthranilate <=> L-Kynurenine. L-Kynurenine + H2O <=> Anthranilate + L-Alanine (R00987, EC 3.7.1.3). Catalysed by kynureninase: H7H31_14790.
2-Aminophenol <=> 2-Aminophenoxazin-3-one. 4 2-Aminophenol + 3 Oxygen <=> 2 2-Aminophenoxazin-3-one + 6 H2O (R00074, EC 1.10.3.4). Catalysed by o-aminophenol oxidase: H7H31_02485.
3-Hydroxyanthranilate <=> Cinnavalininate. 2 3-Hydroxyanthranilate + 4 Oxygen <=> Cinnavalininate + 2 Superoxide + 2 Hydrogen peroxide + 2 H+ (R02670, EC 1.11.1.6). Catalysed by catalase: H7H31_03190, H7H31_10340, H7H31_10955.
Nicotinate D-ribonucleotide <=> Nicotinate. Nicotinate D-ribonucleotide + Diphosphate + ADP + Orthophosphate <=> Nicotinate + 5-Phospho-alpha-D-ribose 1-diphosphate + ATP + H2O + H+ (R01724, EC 6.3.4.21). Catalysed by nicotinate phosphoribosyltransferase: H7H31_22930.
Nicotinate <=> Nicotinamide. Nicotinamide + H2O <=> Nicotinate + Ammonia (R01268, EC 3.5.1.19). Catalysed by nicotinamidase/pyrazinamidase: H7H31_22925.
Nicotinate D-ribonucleotide <=> Deamino-NAD+. Deamino-NAD+ + H2O <=> AMP + Nicotinate D-ribonucleotide (R03004, EC 3.6.1.22). Catalysed by NAD+ diphosphatase: nudC (H7H31_10465).
Nicotinate D-ribonucleotide <=> Nicotinate D-ribonucleoside. Nicotinate D-ribonucleotide + H2O <=> Nicotinate D-ribonucleoside + Orthophosphate (R03346, EC 3.1.3.5). Catalysed by 5'-nucleotidase: H7H31_19505; 5'-nucleotidase: H7H31_23180.
Nicotinate D-ribonucleoside <=> Nicotinate. Nicotinate D-ribonucleoside + Orthophosphate <=> Nicotinate + alpha-D-Ribose 1-phosphate + H+ (R02295, EC 2.4.2.1). Catalysed by purine-nucleoside phosphorylase: H7H31_21710.
NAD+ <=> NADP+. ATP + NAD+ <=> ADP + NADP+ (R00104, EC 2.7.1.23). Catalysed by NAD+ kinase: H7H31_28405.
dGDP <=> dGTP. dGTP + Pyruvate <=> dGDP + Phosphoenolpyruvate (R01858, EC 2.7.1.40). Catalysed by pyruvate kinase: pyk.
dGDP <=> dGMP. ATP + dGMP <=> ADP + dGDP (R02090, EC 2.7.4.8). Catalysed by guanylate kinase: gmk.
dCDP <=> dCMP. ATP + dCMP <=> ADP + dCDP (R01665, EC 2.7.4.25). Catalysed by CMP/dCMP kinase: H7H31_28515.
Links Enzyme N6-(lipoyl)lysine + 4-Methyl-2-oxopentanoate and [Dihydrolipoyllysine-residue (2-methylpropanoyl)transferase] S-(3-methylbutanoyl)dihydrolipoyllysine. 4-Methyl-2-oxopentanoate + Enzyme N6-(lipoyl)lysine <=> [Dihydrolipoyllysine-residue (2-methylpropanoyl)transferase] S-(3-methylbutanoyl)dihydrolipoyllysine + CO2 (R01702, EC 1.2.4.4). Catalysed by 2-oxoisovalerate dehydrogenase E1 component subunit alpha: pdhA; 2-oxoisovalerate dehydrogenase E1 component subunit beta: H7H31_15890, H7H31_15965.
GDP-mannose <=> GDP-D-mannuronate. GDP-mannose + H2O + 2 NAD+ <=> GDP-D-mannuronate + 2 NADH + 2 H+ (R00880, EC 1.1.1.132). Catalysed by GDP-mannose 6-dehydrogenase: H7H31_29485.
L-Alanine <=> Pyruvate. L-Alanine + NAD+ + H2O <=> Pyruvate + Ammonia + NADH + H+ (R00396, EC 1.4.1.1). Catalysed by alanine dehydrogenase: ald (H7H31_28470).
L-Alanine <=> D-Alanine (R00401, EC 5.1.1.1). Catalysed by alanine racemase: H7H31_12885.
L-Citrulline <=> L-Arginine. L-Arginine + H2O <=> L-Citrulline + Ammonia (R00552, EC 3.5.3.6). Catalysed by arginine deiminase: H7H31_06665.
4-Guanidinobutanamide <=> 4-Guanidinobutanoate. 4-Guanidinobutanamide + H2O <=> 4-Guanidinobutanoate + Ammonia (R03180, EC 3.5.1.4). Catalysed by amidase: H7H31_12285, H7H31_24050, H7H31_28350.
4-Guanidinobutanoate <=> 4-Aminobutanoate. L-Arginine + 4-Aminobutanoate <=> L-Ornithine + 4-Guanidinobutanoate (R01989, EC 2.1.4.1). Catalysed by glycine amidinotransferase: H7H31_13990.
D-Arginine <=> 5-Guanidino-2-oxopentanoate. D-Arginine + H2O + Oxygen <=> 5-Guanidino-2-oxopentanoate + Ammonia + Hydrogen peroxide (R02923, EC 1.4.3.3). Catalysed by D-amino-acid oxidase: H7H31_29985.
Indole <=> L-Tryptophan. L-Serine + Indole <=> L-Tryptophan + H2O (R00674, EC 4.2.1.20). Catalysed by tryptophan synthase alpha chain: H7H31_27340; tryptophan synthase beta chain: trpB.
Pyridoxal phosphate <=> Pyridoxamine phosphate. Pyridoxamine phosphate + H2O + Oxygen <=> Pyridoxal phosphate + Ammonia + Hydrogen peroxide (R00277, EC 1.4.3.5). Catalysed by pyridoxamine 5'-phosphate oxidase: H7H31_12680, pdxH.
D-Gluconic acid <=> 6-Phospho-D-gluconate. ATP + D-Gluconic acid <=> ADP + 6-Phospho-D-gluconate (R01737, EC 2.7.1.12). Catalysed by gluconokinase: H7H31_21515.
O-Phospho-L-serine <=> L-Cysteine. O-Phospho-L-serine + Hydrogen sulfide <=> L-Cysteine + Orthophosphate (R07274, EC 2.5.1.47). Catalysed by cysteine synthase: H7H31_02635.
O-Phospho-L-serine <=> S-Sulfo-L-cysteine. O-Phospho-L-serine + Thiosulfate <=> S-Sulfo-L-cysteine + Orthophosphate (R12092, EC 2.8.5.1). Catalysed by S-sulfo-L-cysteine synthase (3-phospho-L-serine-dependent): H7H31_32515.
3-[(3aS,4S,7aS)-7a-Methyl-1,5-dioxo-octahydro-1H-inden-4-yl]propanoate <=> 3-[(3aS,4S,7aS)-7a-Methyl-1,5-dioxo-octahydro-1H-inden-4-yl]propanoyl-CoA. ATP + 3-[(3aS,4S,7aS)-7a-Methyl-1,5-dioxo-octahydro-1H-inden-4-yl]propanoate + CoA <=> AMP + Diphosphate + 3-[(3aS,4S,7aS)-7a-Methyl-1,5-dioxo-octahydro-1H-inden-4-yl]propanoyl-CoA (R10769, EC 6.2.1.41). Catalysed by HIP---CoA ligase: H7H31_00530.
Thymine <=> Thymidine. Thymidine + Orthophosphate <=> Thymine + 2-Deoxy-D-ribose 1-phosphate (R01570, EC 2.4.2.4). Catalysed by thymidine phosphorylase: H7H31_21610.
Thymidine <=> dTMP. ATP + Thymidine <=> ADP + dTMP (R01567, EC 2.7.1.21). Catalysed by thymidine kinase: H7H31_07075.
dTTP <=> dTMP. dTTP + H2O <=> dTMP + Diphosphate (R11323, EC 3.6.1.-). Catalysed by nucleoside triphosphate pyrophosphatase: maf.
Thymidine <=> dTMP. dTMP + H2O <=> Thymidine + Orthophosphate (R01569, EC 3.1.3.5). Catalysed by 5'-nucleotidase: H7H31_19505; 5'-nucleotidase: H7H31_23180.
7,8-Diaminononanoate <=> 8-Amino-7-(carboxyamino)nonanoate. 7,8-Diaminononanoate + CO2 <=> 8-Amino-7-(carboxyamino)nonanoate (R12933, EC 6.3.3.3). Catalysed by dethiobiotin synthetase: bioD.
3-Hydroxypimeloyl-CoA <=> 3-Oxopimeloyl-CoA. 3-Hydroxypimeloyl-CoA + NAD+ <=> 3-Oxopimeloyl-CoA + NADH + H+ (R05305, EC 1.1.1.35). Catalysed by 3-hydroxyacyl-CoA dehydrogenase / enoyl-CoA hydratase / 3-hydroxybutyryl-CoA epimerase: H7H31_29925.
3-Oxopimeloyl-CoA <=> Glutaryl-CoA. 3-Oxopimeloyl-CoA + CoA <=> Glutaryl-CoA + Acetyl-CoA (R05586, EC 2.3.1.16). Catalysed by acetyl-CoA acyltransferase: H7H31_06490.
Biotin <=> Biotinyl-5'-AMP. ATP + Biotin <=> Diphosphate + Biotinyl-5'-AMP (R01074, EC 6.3.4.15). Catalysed by BirA family transcriptional regulator, biotin operon repressor / biotin---[acetyl-CoA-carboxylase] ligase: H7H31_21760.
Biotinyl-5'-AMP <=> Holo-[carboxylase]. Biotinyl-5'-AMP + Apo-[carboxylase] <=> AMP + Holo-[carboxylase] (R05145, EC 6.3.4.15). Catalysed by BirA family transcriptional regulator, biotin operon repressor / biotin---[acetyl-CoA-carboxylase] ligase: H7H31_21760.
HCO3- <=> CO2. HCO3- + H+ <=> CO2 + H2O (R10092, EC 4.2.1.1). Catalysed by carbonic anhydrase: H7H31_01655, H7H31_16760, H7H31_17460, H7H31_17875, H7H31_20425, H7H31_27035.
alpha-Maltose 1-phosphate <=> Amylose. alpha-Maltose 1-phosphate + Amylose(n) <=> Orthophosphate + Amylose(n+2) (R09994, EC 2.4.99.16). Catalysed by starch synthase (maltosyl-transferring): H7H31_08800.
Starch <=> Dextrin. Starch <=> Dextrin + Maltose (R02112, EC 3.2.1.1). Catalysed by maltose alpha-D-glucosyltransferase / alpha-amylase: treS (H7H31_08805).
Maltodextrin <=> Maltose. Maltodextrin + H2O <=> Maltose (R11262, EC 3.2.1.1). Catalysed by maltose alpha-D-glucosyltransferase / alpha-amylase: treS.
Maltose <=> D-Glucose. Maltose + H2O <=> 2 D-Glucose (R00028, EC 3.2.1.20). Catalysed by alpha-glucosidase: H7H31_02095, H7H31_26355.
Maltose <=> alpha,alpha-Trehalose (R01557, EC 5.4.99.16). Catalysed by maltose alpha-D-glucosyltransferase / alpha-amylase: treS.
Maltose <=> alpha-Maltose 1-phosphate. ATP + Maltose <=> ADP + alpha-Maltose 1-phosphate (R09945, EC 2.7.1.175). Catalysed by maltokinase: H7H31_08815.
S-Adenosyl-L-homocysteine <=> S-Inosyl-L-homocysteine. S-Adenosyl-L-homocysteine + H2O <=> S-Inosyl-L-homocysteine + Ammonia (R00193, EC 3.5.4.28). Catalysed by 5-methylthioadenosine/S-adenosylhomocysteine deaminase: H7H31_30895.
4a-Hydroxytetrahydrobiopterin <=> Dihydrobiopterin. 4a-Hydroxytetrahydrobiopterin <=> Dihydrobiopterin + H2O (R04734, EC 4.2.1.96). Catalysed by 4a-hydroxytetrahydrobiopterin dehydratase: H7H31_29210.
Naringenin <=> Naringenin 7-O-beta-D-glucoside. Naringenin 7-O-beta-D-glucoside + H2O <=> Naringenin + beta-D-Glucose (R13081, EC 3.2.1.21). Catalysed by beta-glucosidase: H7H31_31970.
Tyramine <=> 4-Hydroxyphenylacetaldehyde. Tyramine + H2O + Oxygen <=> 4-Hydroxyphenylacetaldehyde + Ammonia + Hydrogen peroxide (R02382, EC 1.4.3.21). Catalysed by primary-amine oxidase: H7H31_05140.
L-2,4-Diaminobutanoate <=> 1,3-Diaminopropane. L-2,4-Diaminobutanoate <=> 1,3-Diaminopropane + CO2 (R07650, EC 4.1.1.86). Catalysed by L-2,4-diaminobutyrate decarboxylase: H7H31_27530.
1,3-Diaminopropane <=> 3-Aminopropanal. 1,3-Diaminopropane + Oxygen + H2O <=> 3-Aminopropanal + Ammonia + Hydrogen peroxide (R03139, EC 1.4.3.21). Catalysed by primary-amine oxidase: H7H31_05140.
Ectoine <=> 5-Hydroxyectoine. Ectoine + 2-Oxoglutarate + Oxygen <=> 5-Hydroxyectoine + Succinate + CO2 (R08050, EC 1.14.11.55). Catalysed by ectoine hydroxylase: thpD (H7H31_27965).
(S)-4-Hydroxymandelonitrile <=> Dhurrin. Dhurrin + H2O <=> (S)-4-Hydroxymandelonitrile + beta-D-Glucose (R10035, EC 3.2.1.21). Catalysed by beta-glucosidase: H7H31_31970.
Sphinganine <=> Dihydroceramide. Dihydroceramide + H2O <=> Fatty acid + Sphinganine (R06518, EC 3.5.1.23). Catalysed by neutral ceramidase: H7H31_20175.
Phytosphingosine <=> Phytoceramide. Phytoceramide + H2O <=> Fatty acid + Phytosphingosine (R06528, EC 3.5.1.23). Catalysed by neutral ceramidase: H7H31_20175.
Galactosylceramide <=> GM4. Galactosylceramide + N-Acetylneuraminate <=> GM4 + H2O (R04018, EC 3.2.1.18). Catalysed by sialidase-1: H7H31_11995, H7H31_26170, H7H31_29300.
Reduced FMN <=> FMN. Reduced FMN + NADP+ <=> FMN + NADPH + H+ (R05706, EC 1.5.1.38). Catalysed by FMN reductase: H7H31_00905, ssuE, H7H31_30745.
Reduced FMN <=> Prenylated FMNH2. Dimethylallyl phosphate + Reduced FMN <=> Prenylated FMNH2 + Orthophosphate (R11225, EC 2.5.1.129). Catalysed by flavin prenyltransferase: H7H31_13760.
S-(Hydroxymethyl)glutathione <=> S-Formylglutathione. S-(Hydroxymethyl)glutathione + NAD+ <=> S-Formylglutathione + NADH + H+ (R06983, EC 1.1.1.284). Catalysed by S-(hydroxymethyl)glutathione dehydrogenase / alcohol dehydrogenase: H7H31_05240.
(GalNAc)2 (GlcA)1 (S)2 <=> DWA-2. G12336 + H2O <=> DWA-2 + N-Acetylgalactosamine 4-sulfate (R07825, EC 3.2.1.35). Catalysed by hyaluronoglucosaminidase: H7H31_24235.
D-Galacturonate <=> D-Galactaro-1,5-lactone. D-Galacturonate + NAD+ <=> D-Galactaro-1,5-lactone + NADH + H+ (R10841, EC 1.1.1.203). Catalysed by uronate dehydrogenase: H7H31_03280.
Dopamine <=> 3,4-Dihydroxyphenylacetaldehyde. Dopamine + H2O + Oxygen <=> 3,4-Dihydroxyphenylacetaldehyde + Ammonia + Hydrogen peroxide (R04300, EC 1.4.3.21). Catalysed by primary-amine oxidase: H7H31_05140.
5-Oxoproline <=> L-Glutamate. ATP + 5-Oxoproline + 2 H2O <=> ADP + Orthophosphate + L-Glutamate (R00251, EC 3.5.2.9). Catalysed by 5-oxoprolinase (ATP-hydrolysing): H7H31_02200; 5-oxoprolinase (ATP-hydrolysing) subunit A: H7H31_02175.
Propanoate <=> Propanoyl-CoA. ATP + Propanoate + CoA <=> AMP + Diphosphate + Propanoyl-CoA (R00925, EC 6.2.1.1). Catalysed by acetyl-CoA synthetase: H7H31_05890, acs.
Propanoate <=> Propanoyl phosphate. ATP + Propanoate <=> ADP + Propanoyl phosphate (R01353, EC 2.7.2.1). Catalysed by acetate kinase: H7H31_08915.
D-Tagatose 6-phosphate <=> D-Tagatose 1,6-bisphosphate. D-Tagatose 6-phosphate + ATP <=> D-Tagatose 1,6-bisphosphate + ADP (R03236, EC 2.7.1.11). Catalysed by ATP-dependent phosphofructokinase / diphosphate-dependent phosphofructokinase: H7H31_01185, H7H31_08905, H7H31_26905.
myo-Inositol 4-phosphate <=> myo-Inositol. myo-Inositol 4-phosphate + H2O <=> myo-Inositol + Orthophosphate (R01186, EC 3.1.3.25). Catalysed by myo-inositol-1(or 4)-monophosphatase: H7H31_07035, H7H31_12130.
Glycerone <=> Glycerone phosphate. Phosphoenolpyruvate + Glycerone <=> Pyruvate + Glycerone phosphate (R01012, EC 2.7.1.121). Catalysed by phosphoenolpyruvate---glycerone phosphotransferase subunit DhaK: dhaK (H7H31_02430); phosphoenolpyruvate---glycerone phosphotransferase subunit DhaL: dhaL (H7H31_02435); phosphoenolpyruvate---glycerone phosphotransferase subunit DhaM: H7H31_02440.
4-Aminobutyraldehyde <=> 4-Aminobutanoate. 4-Aminobutyraldehyde + NADP+ + H2O <=> 4-Aminobutanoate + NADPH + H+ (R01986, EC 1.2.1.3). Catalysed by aldehyde dehydrogenase (NAD+): H7H31_05245, H7H31_18475, H7H31_21690.
4-Aminobutyraldehyde <=> 4-Aminobutanoate. 4-Aminobutyraldehyde + NAD+ + H2O <=> 4-Aminobutanoate + NADH + H+ (R02549, EC 1.2.1.3). Catalysed by aldehyde dehydrogenase (NAD+): H7H31_05245, H7H31_18475, H7H31_21690.
N-Methylputrescine <=> 1-Methylpyrrolinium. N-Methylputrescine + Oxygen + H+ <=> 1-Methylpyrrolinium + Hydrogen peroxide + Ammonia (R04027, EC 1.4.3.21). Catalysed by primary-amine oxidase: H7H31_05140.
Putrescine <=> N-Acetylputrescine. Acetyl-CoA + Putrescine <=> CoA + N-Acetylputrescine (R01154, EC 2.3.1.57). Catalysed by diamine N-acetyltransferase: H7H31_00595.
3,4-Dihydroxymandelaldehyde <=> 3,4-Dihydroxyphenylethyleneglycol. 3,4-Dihydroxyphenylethyleneglycol + NAD+ <=> 3,4-Dihydroxymandelaldehyde + NADH + H+ (R04880, EC 1.1.1.1). Catalysed by S-(hydroxymethyl)glutathione dehydrogenase / alcohol dehydrogenase: H7H31_05240.
Creatinine <=> N-Methylhydantoin. Creatinine + H2O <=> N-Methylhydantoin + Ammonia (R02922, EC 3.5.4.21). Catalysed by cytosine/creatinine deaminase: H7H31_13350.
N-Methylhydantoin <=> N-Carbamoylsarcosine. ATP + N-Methylhydantoin + 2 H2O <=> ADP + Orthophosphate + N-Carbamoylsarcosine (R03187, EC 3.5.2.14). Catalysed by N-methylhydantoinase A: H7H31_03120; N-methylhydantoinase B: H7H31_03125.
L-Glutamate 5-semialdehyde <=> L-Glutamate. L-Glutamate 5-semialdehyde + NAD+ + H2O <=> L-Glutamate + NADH + H+ (R00245, EC 1.2.1.88). Catalysed by 1-pyrroline-5-carboxylate dehydrogenase: pruA.
Lactose <=> alpha-D-Glucose + D-Galactose. Lactose + H2O <=> alpha-D-Glucose + D-Galactose (R01678, EC 3.2.1.23). Catalysed by beta-galactosidase: H7H31_30215.
sn-Glycerol 3-phosphate <=> Glycerol. sn-Glycerol 3-phosphate + H2O <=> Glycerol + Orthophosphate (R00841, EC 3.1.3.21). Catalysed by glycerol-1-phosphatase: H7H31_28365.
sn-Glycerol 3-phosphate <=> Glycerone phosphate. sn-Glycerol 3-phosphate + NAD+ <=> Glycerone phosphate + NADH + H+ (R00842, EC 1.1.1.94). Catalysed by glycerol-3-phosphate dehydrogenase (NAD(P)+): H7H31_08110.
sn-Glycerol 3-phosphate <=> Glycerone phosphate. sn-Glycerol 3-phosphate + NADP+ <=> Glycerone phosphate + NADPH + H+ (R00844, EC 1.1.1.94). Catalysed by glycerol-3-phosphate dehydrogenase (NAD(P)+): H7H31_08110.
sn-Glycerol 3-phosphate <=> Glycerol. ATP + Glycerol <=> ADP + sn-Glycerol 3-phosphate (R00847, EC 2.7.1.30). Catalysed by glycerol kinase: glpK (H7H31_04950).
sn-Glycerol 3-phosphate <=> Glycerone phosphate. sn-Glycerol 3-phosphate + FAD <=> Glycerone phosphate + FADH2 (R00848, EC 1.1.5.3). Catalysed by glycerol-3-phosphate dehydrogenase: H7H31_03635, H7H31_04955, H7H31_12735.
1,2-Diacyl-sn-glycerol <=> Phosphatidate. ATP + 1,2-Diacyl-sn-glycerol <=> ADP + Phosphatidate (R02240, EC 2.7.1.107). Catalysed by diacylglycerol kinase (ATP): H7H31_04805.
N-Acetyl-D-glucosamine 6-phosphate <=> D-Glucosamine 6-phosphate. N-Acetyl-D-glucosamine 6-phosphate + H2O <=> D-Glucosamine 6-phosphate + Acetate (R02059, EC 3.5.1.25). Catalysed by N-acetylglucosamine-6-phosphate deacetylase: nagA (H7H31_19965).
N-Acetyl-D-glucosamine 6-phosphate <=> N-Acetylmuramic acid 6-phosphate. (R)-Lactate + N-Acetyl-D-glucosamine 6-phosphate <=> N-Acetylmuramic acid 6-phosphate + H2O (R08555, EC 4.2.1.126). Catalysed by N-acetylmuramic acid 6-phosphate etherase: murQ (H7H31_20020).
cis-4-Hydroxy-D-proline <=> 1-Pyrroline-4-hydroxy-2-carboxylate. cis-4-Hydroxy-D-proline + Oxygen <=> 1-Pyrroline-4-hydroxy-2-carboxylate + Hydrogen peroxide (R04221, EC 1.4.3.3). Catalysed by D-amino-acid oxidase: H7H31_29985.
3-(Methylthio)propanoate <=> 1,2-Dihydroxy-5-(methylthio)pent-1-en-3-one. 1,2-Dihydroxy-5-(methylthio)pent-1-en-3-one + Oxygen <=> 3-(Methylthio)propanoate + Formate + CO (R07363, EC 1.13.11.53). Catalysed by 1,2-dihydroxy-3-keto-5-methylthiopentene dioxygenase: H7H31_29735.
1-Aminocyclopropane-1-carboxylate <=> 2-Oxobutanoate. 1-Aminocyclopropane-1-carboxylate + H2O <=> 2-Oxobutanoate + Ammonia (R00997, EC 3.5.99.7). Catalysed by 1-aminocyclopropane-1-carboxylate deaminase: H7H31_10150.
Phytic acid <=> D-myo-Inositol 1,2,4,5,6-pentakisphosphate. Phytic acid + H2O <=> D-myo-Inositol 1,2,4,5,6-pentakisphosphate + Orthophosphate (R03371, EC 3.1.3.8). Catalysed by 3-phytase: H7H31_03110.
Globotriaosylceramide <=> Globoside. H2O + Globoside <=> N-Acetyl-D-galactosamine + Globotriaosylceramide (R05963, EC 3.2.1.52). Catalysed by hexosaminidase: H7H31_21190.
GM3 <=> GM2. GM2 + H2O <=> GM3 + N-Acetyl-D-galactosamine (R06004, EC 3.2.1.52). Catalysed by hexosaminidase: H7H31_21190.
CDP-diacylglycerol <=> Phosphatidylglycerophosphate. CDP-diacylglycerol + sn-Glycerol 3-phosphate <=> CMP + Phosphatidylglycerophosphate (R01801, EC 2.7.8.5). Catalysed by CDP-diacylglycerol---glycerol-3-phosphate 3-phosphatidyltransferase: pgsA (H7H31_07460).
CDP-diacylglycerol + Phosphatidylglycerol <=> Cardiolipin. Phosphatidylglycerol + CDP-diacylglycerol <=> Cardiolipin + CMP (R02030, EC 2.7.8.41). Catalysed by cardiolipin synthase (CMP-forming): H7H31_02065.
D-Glucose 6-phosphate <=> D-Glucose. ATP + D-Glucose <=> ADP + D-Glucose 6-phosphate (R00299, EC 2.7.1.2). Catalysed by glucokinase: H7H31_02745, H7H31_05735, H7H31_07340, H7H31_19970, H7H31_26870.
D-Glucose 6-phosphate <=> D-Fructose 6-phosphate (R00771, EC 5.3.1.9). Catalysed by glucose-6-phosphate isomerase: pgi.
D-Glucose 6-phosphate <=> 1D-myo-Inositol 3-phosphate (R07324, EC 5.5.1.4). Catalysed by myo-inositol-1-phosphate synthase: H7H31_16370.
D-Ornithine <=> 5-Amino-2-oxopentanoic acid. D-Ornithine + H2O + Oxygen <=> 5-Amino-2-oxopentanoic acid + Ammonia + Hydrogen peroxide (R02457, EC 1.4.3.3). Catalysed by D-amino-acid oxidase: H7H31_29985.
D-Ornithine <=> D-Arginine. D-Arginine + H2O <=> D-Ornithine + Urea (R02458, EC 3.5.3.10). Catalysed by guanidinobutyrase / D-arginase: speB (H7H31_23485).
Lactosylceramide <=> Glucosylceramide. Lactosylceramide + H2O <=> Glucosylceramide + D-Galactose (R03355, EC 3.2.1.23). Catalysed by beta-galactosidase: H7H31_30215.
Lactosylceramide sulfate <=> Gangliotriaosylceramide-II3 sulfate. Gangliotriaosylceramide-II3 sulfate + H2O <=> Lactosylceramide sulfate + N-Acetyl-D-galactosamine (R12963, EC 3.2.1.52). Catalysed by hexosaminidase: H7H31_21190.
Glutathione <=> Cys-Gly. Glutathione + H2O <=> Cys-Gly + L-Glutamate (R00494, EC 3.4.19.13). Catalysed by gamma-glutamyltranspeptidase / glutathione hydrolase: H7H31_05540, H7H31_05575.
Cys-Gly <=> Glycine + L-Cysteine. Cys-Gly + H2O <=> L-Cysteine + Glycine (R00899, EC 3.4.11.1, 3.4.11.2). Catalysed by leucyl aminopeptidase: H7H31_26630; aminopeptidase N: pepN (H7H31_24275), pepN (H7H31_24305), pepN (H7H31_27520).
Glutathione <=> (5-L-Glutamyl)-L-amino acid. Glutathione + L-Amino acid <=> Cys-Gly + (5-L-Glutamyl)-L-amino acid (R01262, EC 2.3.2.2). Catalysed by gamma-glutamyltranspeptidase / glutathione hydrolase: H7H31_05540, H7H31_05575.
R-S-Glutathione <=> R-S-Cysteinylglycine. R-S-Glutathione + H2O <=> R-S-Cysteinylglycine + L-Glutamate (R03916, EC 2.3.2.2). Catalysed by gamma-glutamyltranspeptidase / glutathione hydrolase: H7H31_05540, H7H31_05575.
R-S-Cysteinylglycine <=> S-Substituted L-cysteine. R-S-Cysteinylglycine + H2O <=> S-Substituted L-cysteine + Glycine (R04951, EC 3.4.11.1, 3.4.11.2). Catalysed by leucyl aminopeptidase: H7H31_26630; aminopeptidase N: pepN.
Glutathione disulfide <=> Glutathione. Hydrogen peroxide + 2 Glutathione <=> Glutathione disulfide + 2 H2O (R00274, EC 1.11.1.9). Catalysed by glutathione peroxidase: H7H31_31595.
L-Fuculose 1-phosphate <=> Glycerone phosphate. L-Fuculose 1-phosphate <=> Glycerone phosphate + (S)-Lactaldehyde (R02262, EC 4.1.2.17). Catalysed by L-fuculose-phosphate aldolase: H7H31_00515, H7H31_16750, H7H31_28045.
Nitroalkane <=> Nitrite. Ethylnitronate + Oxygen + Reduced FMN <=> Acetaldehyde + Nitrite + FMN + H2O (R00025, EC 1.13.12.16). Catalysed by nitronate monooxygenase: H7H31_24780.
Peptide <=> L-Proline. Peptide + H2O <=> L-Proline + Peptide (R00135, EC 3.4.11.5). Catalysed by proline iminopeptidase: H7H31_01890, H7H31_22775.
4-Hydroxy-2-oxoglutarate <=> Glyoxylate. 4-Hydroxy-2-oxoglutarate <=> Pyruvate + Glyoxylate (R00470, EC 4.1.3.42). Catalysed by 2-dehydro-3-deoxyphosphogluconate aldolase / (4S)-4-hydroxy-2-oxoglutarate aldolase: eda.
L-Asparagine <=> L-Aspartate. L-Asparagine + H2O <=> L-Aspartate + Ammonia (R00485, EC 3.5.1.1). Catalysed by L-asparaginase / beta-aspartyl-peptidase: H7H31_32045.
Nitrile <=> Ammonia. Nitrile + 2 H2O <=> Carboxylate + Ammonia (R00540, EC 3.5.5.1). Catalysed by nitrilase: H7H31_30570.
L-Asparagine <=> L-Aspartate. ATP + L-Aspartate + L-Glutamine + H2O <=> AMP + Diphosphate + L-Asparagine + L-Glutamate (R00578, EC 6.3.5.4). Catalysed by asparagine synthase (glutamine-hydrolysing): asnB (H7H31_29465), asnB (H7H31_31080), H7H31_33195.
ITP <=> IMP. ITP + H2O <=> IMP + Diphosphate (R00720, EC 3.6.1.66). Catalysed by XTP/dITP diphosphohydrolase: rdgB.
ITP <=> IDP. ATP + IDP <=> ADP + ITP (R00722, EC 2.7.4.6). Catalysed by nucleoside-diphosphate kinase: ndk.
Ethanol <=> Acetaldehyde. Ethanol + NADP+ <=> Acetaldehyde + NADPH + H+ (R00746, EC 1.1.1.2). Catalysed by alcohol dehydrogenase (NADP+): H7H31_02310.
Ethanol <=> Acetaldehyde. Ethanol + NAD+ <=> Acetaldehyde + NADH + H+ (R00754, EC 1.1.1.1). Catalysed by S-(hydroxymethyl)glutathione dehydrogenase / alcohol dehydrogenase: H7H31_05240.
Dolichyl phosphate D-mannose <=> GDP-mannose + Dolichyl phosphate. GDP-mannose + Dolichyl phosphate <=> GDP + Dolichyl phosphate D-mannose (R01009, EC 2.4.1.83). Catalysed by dolichol-phosphate mannosyltransferase: H7H31_31380.
D-Ribose <=> D-Ribose 5-phosphate. ATP + D-Ribose <=> ADP + D-Ribose 5-phosphate (R01051, EC 2.7.1.15). Catalysed by ribokinase: H7H31_30565.
